One subsystem of KBase model GCF_001046955.1, a genome-scale metabolic model of Marinovum algicola DG 898: 7 reactions and 18 genes.
The model file names no subsystems; reactions are grouped by the subsystem or pathway that their identifiers have in BiGG, VMH, KEGG or MetaCyc, so a group may be only a fragment of its pathway.

- H2O + H+ + 2-Phenylacetamide <=> NH3 + PACT in the cytosol. 2-phenylacetamide amidohydrolase (EC 3.5.1.4), encoded by MALG_RS04420 and MALG_RS05590 and MALG_RS17295.
- O2 + L-Phenylalanine + Tetrahydrobiopterin => H2O + L-Tyrosine + Dihydrobiopterin in the cytosol. L-Phenylalanine,tetrahydrobiopterin:oxygen oxidoreductase (4-hydroxylating) (EC 1.14.16.1), encoded by MALG_RS06995.
- L-Phenylalanine + H+ => CO2 + Phenethylamine in the cytosol. L-phenylalanine carboxy-lyase (phenylethylamine-forming) (EC 4.1.1.28, 4.1.1.53), encoded by MALG_RS00635 and MALG_RS16255.
- NAD + 4 H+ + (3S)-3-Hydroxyadipyl-CoA <=> NADH + 3-Oxoadipyl-CoA in the cytosol. (S)-3-hydroxyacyl-CoA:NAD+ oxidoreductase (EC 1.1.1.157, 1.1.1.35), encoded by MALG_RS20885 and MALG_RS21850 and MALG_RS20850 and MALG_RS01365 and MALG_RS12370 and MALG_RS22580 and MALG_RS09085.
- H2O + Oxopent-4-enoate => 4-Hydroxy-2-oxovalerate in the cytosol. 2-oxopent-4-enoate hydratase (EC 4.2.1.80), encoded by MALG_RS20150.
- 2-Oxoglutarate + L-Phenylalanine <=> L-Glutamate + Phenylpyruvate in the cytosol. L-Phenylalanine:2-oxoglutarate aminotransferase (EC 2.6.1.1, 2.6.1.5, 2.6.1.57), encoded by (MALG_RS14220 and MALG_RS13710) or MALG_RS14220.
- O2 + Phenylpyruvate => CO2 + 2-Hydroxyphenylacetate in the cytosol. Phenylpyruvate:oxygen oxidoreductase (hydroxylating,decarboxylating) (EC 1.13.11.27), encoded by MALG_RS21145 and MALG_RS05470.

Subsystem: Phenylalanine metabolism